A KEGG organism pathway
Organism: Mus pahari (shrew mouse) (Eukaryotes > Animals > Mammals > Rodents) (part 8 of 15)
Genes are placed on KEGG's reference pathway by orthology. The organism may not use every step.

[Further reactions]
- (Glc)3 (GlcNAc)2 (Man)9 (PP-Dol)1 + Protein asparagine <=> Dolichyl diphosphate + (Glc)3 (GlcNAc)2 (Man)9 (Asn)1. Protein asparagine + G00008 <=> Dolichyl diphosphate + G00009 (R05976, EC 2.4.99.18). Catalysed by dolichyl-diphosphooligosaccharide---protein glycosyltransferase subunit 4: Ost4 (110324259); dolichyl-diphosphooligosaccharide---protein glycosyltransferase: Stt3b (110327270), Stt3a (110328703); dolichyl-diphosphooligosaccharide---protein glycosyltransferase subunit 1 (ribophorin I): Rpn1 (110314113); dolichyl-diphosphooligosaccharide---protein glycosyltransferase subunit 2 (ribophorin II): Rpn2 (110318051); dolichyl-diphosphooligosaccharide---protein glycosyltransferase subunit DAD1/OST2: Dad1 (110325627); dolichyl-diphosphooligosaccharide---protein glycosyltransferase subunit 3/6: Tusc3 (110336436); dolichyl-diphosphooligosaccharide---protein glycosyltransferase subunit DDOST/WBP1: Ddost (110322885).
- ADP + Orthophosphate <=> ATP + H2O. ATP + H2O <=> ADP + Orthophosphate (R00086, EC 3.6.1.15, 3.6.1.5, 3.6.1.-). Catalysed by adenosinetriphosphatase: Entpd2 (110319127); apyrase: Entpd8 (110319482), Entpd1 (110326188), Entpd3 (110328569); nucleoside-triphosphatase: Ntpcr (110337707).
- Malonyl-[acyl-carrier protein] + Hexadecanoyl-[acp] <=> 3-Oxostearoyl-[acp]. Hexadecanoyl-[acp] + Malonyl-[acyl-carrier protein] <=> 3-Oxostearoyl-[acp] + Acyl-carrier protein + CO2 (R07762, EC 2.3.1.179, 2.3.1.199). Catalysed by 3-oxoacyl-[acyl-carrier-protein] synthase II: Oxsm; elongation of very long chain fatty acids protein 6: Elovl6 (110320278).
- Octanoyl-[acp] <=> Octanoic acid. Octanoyl-[acp] + H2O <=> Acyl-carrier protein + Octanoic acid (R08157, EC 3.1.2.21). Catalysed by medium-chain acyl-[acyl-carrier-protein] hydrolase: Olah.
- Decanoyl-[acp] <=> Decanoic acid. Decanoyl-[acp] + H2O <=> Acyl-carrier protein + Decanoic acid (R08158, EC 3.1.2.21). Catalysed by medium-chain acyl-[acyl-carrier-protein] hydrolase: Olah.
- Tetradecanoyl-[acp] <=> Tetradecanoic acid. Tetradecanoyl-[acp] + H2O <=> Acyl-carrier protein + Tetradecanoic acid (R08159, EC 3.1.2.14). Catalysed by fatty acid synthase, animal type: Fasn.
- Hexadecanoyl-[acp] <=> Hexadecanoic acid. Hexadecanoyl-[acp] + H2O <=> Acyl-carrier protein + Hexadecanoic acid (R01706, EC 2.3.1.85). Catalysed by fatty acid synthase, animal type: Fasn.
- Hexadecanoic acid <=> Palmitoyl-CoA. Palmitoyl-CoA + H2O <=> CoA + Hexadecanoic acid (R01274, EC 3.1.2.2, 3.1.2.22). Catalysed by acyl-coenzyme A thioesterase 1/2/4: 110324525, 110324537, 110324577, 110324653, 110324711; palmitoyl-protein thioesterase: Ppt1 (110322779), Ppt2 (110335365); acyl-coenzyme A thioesterase 7: Acot7 (110322920).
- Palmitoyl-CoA + Retinol <=> CoA + Retinyl palmitate (R02367, EC 2.3.1.76). Catalysed by diacylglycerol O-acyltransferase 1: Dgat1; diacylglycerol O-acyltransferase 2-like protein 4: Awat2 (110313940).
- Links Retinyl palmitate and Hexadecanoic acid + Retinol. Retinyl palmitate + H2O <=> Retinol + Hexadecanoic acid (R02368, EC 3.1.1.-). Catalysed by patatin-like phospholipase domain-containing protein 4: Pnpla4 (110315852).
- Retinol <=> Retinal. Retinol + NAD+ <=> Retinal + NADH + H+ (R02124, EC 1.1.1.1, 1.1.1.105). Catalysed by S-(hydroxymethyl)glutathione dehydrogenase / alcohol dehydrogenase: 110319844; retinol dehydrogenase / 3alpha-hydroxysteroid dehydrogenase: Dhrs9; retinol dehydrogenase 16: 110315130, 110326096, 110326097, 110326828, 110326849, 110326888; 17beta-estradiol 17-dehydrogenase / all-trans-retinol dehydrogenase (NAD+) / 3alpha(17beta)-hydroxysteroid dehydrogenase (NAD+): Hsd17b6; alcohol dehydrogenase 1/7: 110320167, Adh7 (110320307); alcohol dehydrogenase 4: Adh4 (110320387); all-trans-retinol dehydrogenase (NAD+): Sdr16c5 (110338936); dehydrogenase/reductase SDR family member 7C: Dhrs7c (110332515).
- Retinal <=> beta-Carotene. beta-Carotene + Oxygen <=> 2 Retinal (R00032, EC 1.13.11.63). Catalysed by beta-carotene 15,15'-dioxygenase: Bco1 (110337549).
- Retinal <=> Retinoate. Retinal + NAD+ + H2O <=> Retinoate + NADH + H+ (R02123, EC 1.2.1.36). Catalysed by retinal dehydrogenase: Aldh1a3 (110316784), 110318664, 110321962, Aldh1a2 (110327235).
- Retinoate <=> all-trans-4-Hydroxyretinoic acid. Retinoate + [Reduced NADPH---hemoprotein reductase] + Oxygen <=> all-trans-4-Hydroxyretinoic acid + [Oxidized NADPH---hemoprotein reductase] + H2O (R08392, EC 1.14.14.1, 1.14.14.-). Catalysed by cytochrome P450 family 1 subfamily A1: 110328033; cytochrome P450 family 1 subfamily A2: 110328034; cytochrome P450 family 2 subfamily A: 110315448; cytochrome P450 family 2 subfamily B: 110336742; cytochrome P450 family 2 subfamily C: 110318652, 110321409, 110323738, 110329470, 110333565; cytochrome P450 family 2 subfamily S1: 110336692; cytochrome P450 family 2 subfamily W1: 110313223; cytochrome P450 family 3 subfamily A: 110312811, 110313181, 110314995, 110315701, 110315884; cytochrome P450 family 26 subfamily A: 110329726; cytochrome P450 family 26 subfamily B: 110316287; cytochrome P450 family 26 subfamily C: 110313554.
- Retinal <=> Retinoate. Retinal + Oxygen + H2O <=> Retinoate + Hydrogen peroxide (R02125, EC 1.2.3.1). Catalysed by aldehyde oxidase: 110321275, Aox1 (110321290), 110321921.
- Links Retinol and Retinyl ester. Acyl-CoA + Retinol <=> CoA + Retinyl ester (R02366, EC 2.3.1.76). Catalysed by diacylglycerol O-acyltransferase 1: Dgat1; diacylglycerol O-acyltransferase 2-like protein 4: Awat2.
- Links Retinyl ester and 11-cis-Retinol. Retinyl ester + H2O <=> 11-cis-Retinol + Fatty acid (R08388, EC 3.1.1.64). Catalysed by retinoid isomerohydrolase / lutein isomerase: Rpe65 (110320423).
- 11-cis-Retinol <=> 11-cis-Retinyl palmitate. Palmitoyl-CoA + 11-cis-Retinol <=> CoA + 11-cis-Retinyl palmitate (R08381, EC 2.3.1.76). Catalysed by diacylglycerol O-acyltransferase 1: Dgat1.
- 11-cis-Retinol <=> 11-cis-Retinyl palmitate. Palmitoylphosphatidylcholine + 11-cis-Retinol <=> 11-cis-Retinyl palmitate + 2-Acyl-sn-glycero-3-phosphocholine (R08389, EC 2.3.1.135). Catalysed by phosphatidylcholine-retinol O-acyltransferase: Lrat (110319715).
- Retinol <=> Retinal. Retinol + NADP+ <=> Retinal + NADPH + H+ (R08379, EC 1.1.1.300, 1.1.1.-). Catalysed by short-chain dehydrogenase/reductase 3: Dhrs3 (110323041); dehydrogenase/reductase SDR family member 4: 110325487; retinol dehydrogenase 8: Rdh8 (110327143); retinol dehydrogenase 10: Rdh10 (110338709); retinol dehydrogenase 11: Rdh11 (110324273); retinol dehydrogenase 12: Rdh12 (110324761); retinol dehydrogenase 13: Rdh13 (110336860).
- Links Retinol and Retinyl ester. Phosphatidylcholine + Retinol <=> 2-Acyl-sn-glycero-3-phosphocholine + Retinyl ester (R08387, EC 2.3.1.135). Catalysed by phosphatidylcholine-retinol O-acyltransferase: Lrat.
- CoA <=> Acyl-carrier protein. CoA + Apo-[acyl-carrier protein] <=> Adenosine 3',5'-bisphosphate + Acyl-carrier protein (R01625, EC 2.7.8.-). Catalysed by 4'-phosphopantetheinyl transferase: Aasdhppt (110327864).
- Pantetheine 4'-phosphate <=> Dephospho-CoA. Dephospho-CoA + H2O <=> Pantetheine 4'-phosphate + AMP (R03036, EC 3.6.1.9). Catalysed by ectonucleotide pyrophosphatase/phosphodiesterase family member 1/3: Enpp3 (110337984), Enpp1 (110338036).
- Acetyl-CoA <=> Malonyl-CoA. Malonyl-CoA <=> Acetyl-CoA + CO2 (R00233, EC 4.1.1.9). Catalysed by malonyl-CoA decarboxylase: Mlycd (110337530).
- Malonyl-CoA <=> Very-long-chain 3-oxoacyl-CoA. Very-long-chain acyl-CoA + Malonyl-CoA <=> Very-long-chain 3-oxoacyl-CoA + CO2 + CoA (R10825, EC 2.3.1.199). Catalysed by elongation of very long chain fatty acids protein 6: Elovl6; elongation of very long chain fatty acids protein 2: Elovl2 (110333993); elongation of very long chain fatty acids protein 5: Elovl5 (110327330); elongation of very long chain fatty acids protein 1: Elovl1 (110322772); elongation of very long chain fatty acids protein 3: Elovl3 (110334812); elongation of very long chain fatty acids protein 4: Elovl4 (110328059); elongation of very long chain fatty acids protein 7: Elovl7 (110329039).
- Acetoacetyl-CoA <=> Acetoacetate. Succinyl-CoA + Acetoacetate <=> Succinate + Acetoacetyl-CoA (R00410, EC 2.8.3.5). Catalysed by 3-oxoacid CoA-transferase: Oxct2 (110322868), Oxct1 (110328779).
- Acetoacetyl-CoA <=> Acetoacetate. ATP + Acetoacetate + CoA <=> AMP + Diphosphate + Acetoacetyl-CoA (R01357, EC 6.2.1.16). Catalysed by acetoacetyl-CoA synthetase: Aacs (110339181).
- Cholesterol <=> Cholesterol sulfate. Cholesterol + 3'-Phosphoadenylyl sulfate <=> Cholesterol sulfate + Adenosine 3',5'-bisphosphate (R08977, EC 2.8.2.2). Catalysed by alcohol sulfotransferase: Sult2b1 (110316585).
- 3alpha,7alpha-Dihydroxy-5beta-cholestane <=> 3alpha,7alpha,12alpha-Trihydroxy-5beta-cholestane. 3alpha,7alpha-Dihydroxy-5beta-cholestane + [Reduced NADPH---hemoprotein reductase] + Oxygen <=> 3alpha,7alpha,12alpha-Trihydroxy-5beta-cholestane + [Oxidized NADPH---hemoprotein reductase] + H2O (R07204, EC 1.14.14.139). Catalysed by sterol 12-alpha-hydroxylase: 110327161.
- Chenodeoxycholoyl-CoA <=> Chenodeoxycholate. Chenodeoxycholoyl-CoA + AMP + Diphosphate <=> Chenodeoxycholate + CoA + ATP (R08743, EC 6.2.1.7). Catalysed by solute carrier family 27 (fatty acid transporter), member 5: Slc27a5.
- Episterol <=> 5,7,24(28)-Ergostatrienol. Episterol + 2 Ferrocytochrome b5 + Oxygen + 2 H+ <=> 5,7,24(28)-Ergostatrienol + 2 Ferricytochrome b5 + 2 H2O (R07505). Catalysed by Delta7-sterol 5-desaturase: Sc5d, 110334695.
- 24-Methylenecholesterol <=> 24-epi-Campesterol. 24-Methylenecholesterol + NADPH + H+ <=> 24-epi-Campesterol + NADP+ (R11096, EC 1.3.1.-). Catalysed by Delta24-sterol reductase: Dhcr24.
- beta-Alanine <=> beta-Alanyl-L-lysine. ATP + L-Lysine + beta-Alanine <=> ADP + Orthophosphate + beta-Alanyl-L-lysine (R00910, EC 6.3.2.11). Catalysed by carnosine synthase: Carns1 (110336527).
- beta-Alanine <=> Carnosine. ATP + L-Histidine + beta-Alanine <=> ADP + Orthophosphate + Carnosine (R01164, EC 6.3.2.11). Catalysed by carnosine synthase: Carns1.
- Carnosine <=> beta-Alanyl-N(pi)-methyl-L-histidine. S-Adenosyl-L-methionine + Carnosine <=> S-Adenosyl-L-homocysteine + beta-Alanyl-N(pi)-methyl-L-histidine (R02144, EC 2.1.1.22). Catalysed by carnosine N-methyltransferase: Carnmt1 (110331667).
- beta-Alanine <=> Carnosine. Carnosine + H2O <=> beta-Alanine + L-Histidine (R01166, EC 3.4.13.18, 3.4.13.20). Catalysed by beta-Ala-His dipeptidase: Cndp1 (110333472); cytosolic nonspecific dipeptidase: Cndp2 (110332928).
- beta-Alanine + N(pi)-Methyl-L-histidine <=> beta-Alanyl-N(pi)-methyl-L-histidine. ATP + N(pi)-Methyl-L-histidine + beta-Alanine <=> ADP + Orthophosphate + beta-Alanyl-N(pi)-methyl-L-histidine (R03286, EC 6.3.2.11). Catalysed by carnosine synthase: Carns1.
- beta-Alanine + N(pi)-Methyl-L-histidine <=> beta-Alanyl-N(pi)-methyl-L-histidine. beta-Alanyl-N(pi)-methyl-L-histidine + H2O <=> beta-Alanine + N(pi)-Methyl-L-histidine (R03288, EC 3.4.13.20). Catalysed by beta-Ala-His dipeptidase: Cndp1.
- 3-Oxopropanoate <=> beta-Alanine. beta-Alanine + 2-Oxoglutarate <=> 3-Oxopropanoate + L-Glutamate (R00908, EC 2.6.1.19). Catalysed by 4-aminobutyrate aminotransferase / (S)-3-amino-2-methylpropionate transaminase: Abat.
- Propanoyl-CoA <=> (S)-Methylmalonyl-CoA. (S)-Methylmalonyl-CoA <=> Propanoyl-CoA + CO2 (R00923, EC 4.1.1.-). Catalysed by ethylmalonyl-CoA/methylmalonyl-CoA decarboxylase: Echdc1 (110338255).
- Methylmalonate <=> (R)-Methylmalonyl-CoA. Methylmalonate + CoA + ATP <=> (R)-Methylmalonyl-CoA + AMP + Diphosphate (R03383, EC 6.2.1.-). Catalysed by malonyl-CoA/methylmalonyl-CoA synthetase: Acsf3 (110337582).
- Propanoyl-CoA <=> 2-Methylacetoacetyl-CoA. Propanoyl-CoA + Acetyl-CoA <=> CoA + 2-Methylacetoacetyl-CoA (R00927, EC 2.3.1.16). Catalysed by acetyl-CoA acyltransferase 2: Acaa2; acetyl-CoA acyltransferase: Hadhb; acetyl-CoA acyltransferase 1: Acaa1, 110328451.
- Propanoyl-CoA <=> Enzyme N6-(S-propyldihydrolipoyl)lysine. Propanoyl-CoA + Enzyme N6-(dihydrolipoyl)lysine <=> CoA + Enzyme N6-(S-propyldihydrolipoyl)lysine (R10998, EC 2.3.1.168). Catalysed by 2-oxoisovalerate dehydrogenase E2 component (dihydrolipoyl transacylase): Dbt.
- 2,5-Dichloro-4-oxohex-2-enedioate <=> 2,5-Dichloro-carboxymethylenebut-2-en-4-olide. 2,5-Dichloro-carboxymethylenebut-2-en-4-olide + H2O <=> 2,5-Dichloro-4-oxohex-2-enedioate (R06835, EC 3.1.1.45). Catalysed by carboxymethylenebutenolidase: Cmbl (110329212).
- L-Glutamate <=> L-Glutamine. L-Glutamine + H2O <=> L-Glutamate + Ammonia (R00256, EC 3.5.1.2, 6.3.5.5). Catalysed by glutaminase: Gls (110321223), Gls2 (110326593); carbamoyl-phosphate synthase / aspartate carbamoyltransferase / dihydroorotase: Cad.
- 2-Oxoglutaramate <=> 2-Oxoglutarate. 2-Oxoglutaramate + H2O <=> 2-Oxoglutarate + Ammonia (R00269, EC 3.5.1.3). Catalysed by omega-amidase: Nit2 (110329676).
- L-Glutamate <=> (S)-1-Pyrroline-5-carboxylate. (S)-1-Pyrroline-5-carboxylate + NAD+ + 2 H2O <=> L-Glutamate + NADH + H+ (R00707, EC 1.2.1.88). Catalysed by 1-pyrroline-5-carboxylate dehydrogenase: Aldh4a1.
- 2-Oxoglutarate <=> L-Glutamate. L-Glutamate + NAD+ + H2O <=> 2-Oxoglutarate + Ammonia + NADH + H+ (R00243, EC 1.4.1.3). Catalysed by glutamate dehydrogenase (NAD(P)+): Glud1.
- Glycine + 2-Oxoglutarate <=> Glyoxylate + L-Glutamate. Glycine + H2O + Oxygen <=> Glyoxylate + Ammonia + Hydrogen peroxide (R00366, EC 1.4.3.3). Catalysed by D-amino-acid oxidase: Dao (110312952).
- Glyoxylate <=> Glycolate. Glycolate + NADP+ <=> Glyoxylate + NADPH + H+ (R00465, EC 1.1.1.79). Catalysed by glyoxylate/hydroxypyruvate reductase: Grhpr.
- Glyoxylate <=> (4R)-4-Hydroxy-2-oxoglutarate. (4R)-4-Hydroxy-2-oxoglutarate <=> Pyruvate + Glyoxylate (R00471, EC 4.1.3.16). Catalysed by 4-hydroxy-2-oxoglutarate aldolase: Hoga1 (110333903).
- (4R)-4-Hydroxy-2-oxoglutarate <=> L-erythro-4-Hydroxyglutamate. L-erythro-4-Hydroxyglutamate + 2-Oxoglutarate <=> (4R)-4-Hydroxy-2-oxoglutarate + L-Glutamate (R05052, EC 2.6.1.1). Catalysed by aspartate aminotransferase, cytoplasmic: Got1, Got1l1; aspartate aminotransferase, mitochondrial: Got2.
- L-erythro-4-Hydroxyglutamate <=> L-1-Pyrroline-3-hydroxy-5-carboxylate. L-1-Pyrroline-3-hydroxy-5-carboxylate + NAD+ + 2 H2O <=> L-erythro-4-Hydroxyglutamate + NADH + H+ (R04444, EC 1.2.1.88). Catalysed by 1-pyrroline-5-carboxylate dehydrogenase: Aldh4a1.
- L-erythro-4-Hydroxyglutamate <=> L-1-Pyrroline-3-hydroxy-5-carboxylate. L-1-Pyrroline-3-hydroxy-5-carboxylate + NADP+ + 2 H2O <=> L-erythro-4-Hydroxyglutamate + NADPH + H+ (R04445, EC 1.2.1.88). Catalysed by 1-pyrroline-5-carboxylate dehydrogenase: Aldh4a1.
- L-erythro-4-Hydroxyglutamate <=> L-4-Hydroxyglutamate semialdehyde. L-erythro-4-Hydroxyglutamate + NADH + H+ <=> L-4-Hydroxyglutamate semialdehyde + NAD+ + H2O (R05051, EC 1.2.1.88). Catalysed by 1-pyrroline-5-carboxylate dehydrogenase: Aldh4a1.
- L-Serine + Glyoxylate <=> Glycine + Hydroxypyruvate. L-Serine + Pyruvate <=> Hydroxypyruvate + L-Alanine (R00585, EC 2.6.1.51). Catalysed by alanine-glyoxylate transaminase / serine-glyoxylate transaminase / serine-pyruvate transaminase: Agxt.
- Pyridoxine <=> Pyridoxine phosphate. ATP + Pyridoxine <=> ADP + Pyridoxine phosphate (R01909, EC 2.7.1.35). Catalysed by pyridoxine kinase: Pdxk (110326837), 110337958.
- Pyridoxine <=> Pyridoxine phosphate. Pyridoxine + Orthophosphate <=> Pyridoxine phosphate + H2O (R01911, EC 3.1.3.74). Catalysed by pyridoxal phosphatase: Pdxp (110334906); pyridoxal phosphate phosphatase PHOSPHO2: Phospho2 (110318918).
- Hydroxypyruvate <=> 2-Hydroxy-3-oxopropanoate (R01394, EC 5.3.1.22). Catalysed by hydroxypyruvate isomerase: Hyi (110323963).
- Glycine <=> L-2-Amino-3-oxobutanoic acid. Acetyl-CoA + Glycine <=> CoA + L-2-Amino-3-oxobutanoic acid (R00371, EC 2.3.1.29). Catalysed by glycine C-acetyltransferase: Gcat (110334791).
- Glycine <=> L-Threonine. L-Threonine <=> Glycine + Acetaldehyde (R00751, EC 4.1.2.48). Catalysed by threonine aldolase: 110332726.
- L-Threonine <=> L-2-Amino-3-oxobutanoic acid. L-Threonine + NAD+ <=> L-2-Amino-3-oxobutanoic acid + NADH + H+ (R01465, EC 1.1.1.103). Catalysed by threonine 3-dehydrogenase: 110325835.
- L-Aspartate <=> N-Acetyl-L-aspartate. Acetyl-CoA + L-Aspartate <=> CoA + N-Acetyl-L-aspartate (R00487, EC 2.3.1.17). Catalysed by aspartate N-acetyltransferase: Aspnat (110330690).
- L-Aspartate <=> N-Acetyl-L-aspartate. N-Acetyl-L-aspartate + H2O <=> Acetate + L-Aspartate (R00488, EC 3.5.1.15). Catalysed by aspartoacylase: Aspa (110332490).
- D-Aspartate <=> Oxaloacetate. D-Aspartate + H2O + Oxygen <=> Oxaloacetate + Ammonia + Hydrogen peroxide (R00359, EC 1.4.3.1). Catalysed by D-aspartate oxidase: Ddo (110326814).
- Acetate <=> Acetyl-CoA. Acetyl-CoA + H2O <=> CoA + Acetate (R00227, EC 3.1.2.1). Catalysed by acetyl-CoA hydrolase: Acot12 (110328781).
- Acetate <=> Acetyl adenylate. ATP + Acetate <=> Diphosphate + Acetyl adenylate (R00316, EC 6.2.1.1). Catalysed by acetyl-CoA synthetase: Acss2, Acss1.
- Acetyl adenylate <=> Acetyl-CoA. Acetyl adenylate + CoA <=> AMP + Acetyl-CoA (R00236, EC 6.2.1.1). Catalysed by acetyl-CoA synthetase: Acss2, Acss1.
- Acetaldehyde <=> Acetate. Acetaldehyde + NAD+ + H2O <=> Acetate + NADH + H+ (R00710, EC 1.2.1.3). Catalysed by aldehyde dehydrogenase (NAD+): Aldh2, Aldh1b1, 110331656; aldehyde dehydrogenase family 9 member A1: Aldh9a1; aldehyde dehydrogenase family 7 member A1: Aldh7a1.
- Acetaldehyde <=> Acetate. Acetaldehyde + NADP+ + H2O <=> Acetate + NADPH + H+ (R00711, EC 1.2.1.5). Catalysed by aldehyde dehydrogenase (NAD(P)+): Aldh3b2, 110327470, Aldh3a1.
- Pyruvate <=> (R)-Lactate. (R)-Lactate + 2 Ferricytochrome c <=> Pyruvate + 2 Ferrocytochrome c + 2 H+ (R00197, EC 1.1.2.4). Catalysed by D-lactate dehydrogenase (cytochrome): Ldhd (110337660).
- Acetyl phosphate <=> Acetate. Acetyl phosphate + H2O <=> Acetate + Orthophosphate (R00317, EC 3.6.1.7). Catalysed by acylphosphatase: Acyp1 (110324726).
- Pyruvate <=> Acetyl-CoA. Pyruvate + CoA + NAD+ <=> Acetyl-CoA + CO2 + NADH + H+ (R00209, EC 1.2.1.104). Catalysed by pyruvate dehydrogenase E1 component subunit alpha: Pdha1 (110314162), Pdha2 (110320742), 110336778; pyruvate dehydrogenase E1 component subunit beta: Pdhb (110325242); dihydrolipoyl dehydrogenase: Dld; pyruvate dehydrogenase E2 component (dihydrolipoyllysine-residue acetyltransferase): Dlat (110327523).
- Pyruvate <=> (S)-Lactate. (S)-Lactate + NAD+ <=> Pyruvate + NADH + H+ (R00703, EC 1.1.1.27). Catalysed by L-lactate dehydrogenase: Ldhb (110315945), 110326699, 110326856, 110328267, 110333827, 110338173, 110338443.
- Pyruvate <=> L-Cysteine. L-Cysteine + H2O <=> Hydrogen sulfide + Pyruvate + Ammonia (R00782, EC 4.4.1.1, 4.4.1.13). Catalysed by kynurenine---oxoglutarate transaminase / cysteine-S-conjugate beta-lyase / glutamine---phenylpyruvate transaminase: Kyat1, Kyat3; cystathionine gamma-lyase: Cth.
- L-Cystine <=> Thiocysteine. L-Cystine + H2O <=> Pyruvate + Ammonia + Thiocysteine (R02408, EC 4.4.1.1, 4.4.1.13). Catalysed by kynurenine---oxoglutarate transaminase / cysteine-S-conjugate beta-lyase / glutamine---phenylpyruvate transaminase: Kyat1, Kyat3; cystathionine gamma-lyase: Cth.
- L-Cysteate <=> 3-Sulfopyruvate. L-Cysteate + 2-Oxoglutarate <=> 3-Sulfopyruvate + L-Glutamate (R02433, EC 2.6.1.1). Catalysed by aspartate aminotransferase, cytoplasmic: Got1, Got1l1; aspartate aminotransferase, mitochondrial: Got2.
- Pyruvate <=> Mercaptopyruvate. Mercaptopyruvate + Thioredoxin <=> Hydrogen sulfide + Pyruvate + Thioredoxin disulfide (R03105, EC 2.8.1.2). Catalysed by thiosulfate/3-mercaptopyruvate sulfurtransferase: Mpst (110334949), Tst (110335016).
- Mercaptopyruvate <=> L-Cysteine. L-Cysteine + 2-Oxoglutarate <=> Mercaptopyruvate + L-Glutamate (R00895, EC 2.6.1.3). Catalysed by cysteine transaminase: Cisd1 (110326764).
- 3-Sulfinylpyruvate <=> 3-Sulfino-L-alanine. 3-Sulfino-L-alanine + 2-Oxoglutarate <=> 3-Sulfinylpyruvate + L-Glutamate (R02619, EC 2.6.1.1). Catalysed by aspartate aminotransferase, cytoplasmic: Got1, Got1l1; aspartate aminotransferase, mitochondrial: Got2.
- 3-Sulfino-L-alanine <=> L-Cysteine. L-Cysteine + Oxygen <=> 3-Sulfino-L-alanine (R00893, EC 1.13.11.20). Catalysed by cysteine dioxygenase: Cdo1 (110333289).
- L-Cysteine + [Enzyme]-cysteine <=> [Enzyme]-S-sulfanylcysteine. [Enzyme]-cysteine + L-Cysteine <=> [Enzyme]-S-sulfanylcysteine + L-Alanine (R07460, EC 2.8.1.7). Catalysed by cysteine desulfurase: Nfs1 (110318124), 110329831.
- 3-Sulfino-L-alanine <=> Hypotaurine. 3-Sulfino-L-alanine <=> Hypotaurine + CO2 (R02466, EC 4.1.1.15, 4.1.1.29). Catalysed by glutamate decarboxylase: Gad1, Gad2, 110326820; sulfinoalanine decarboxylase / aspartate 1-decarboxylase: Gadl1, Csad.
- Taurine <=> L-Cysteate. L-Cysteate <=> Taurine + CO2 (R01682, EC 4.1.1.15, 4.1.1.29). Catalysed by glutamate decarboxylase: Gad1, Gad2, 110326820; sulfinoalanine decarboxylase / aspartate 1-decarboxylase: Gadl1, Csad.
- Hypotaurine <=> Taurine. Hypotaurine + NADPH + H+ + Oxygen <=> Taurine + NADP+ + H2O (R12959, EC 1.8.1.-). Catalysed by dimethylaniline monooxygenase (N-oxide forming) / hypotaurine monooxygenase: Fmo5 (110320475), Fmo1 (110321679), Fmo2 (110321902), 110322196, Fmo4 (110322199), 110322212, 110322265, 110322359, 110322370.
- Mercaptopyruvate <=> L-Cysteine. L-Cysteine + 2-Oxoglutarate <=> Mercaptopyruvate + Glutamate (R00896, EC 2.6.1.1). Catalysed by aspartate aminotransferase, cytoplasmic: Got1, Got1l1; aspartate aminotransferase, mitochondrial: Got2.
- Phosphoenolpyruvate <=> Pyruvate. Nucleoside triphosphate + Pyruvate <=> NDP + Phosphoenolpyruvate (R02320, EC 2.7.1.40). Catalysed by pyruvate kinase: Pkm; pyruvate kinase isozymes R/L: Pklr.
- Oxaloacetate <=> L-Aspartate. L-Aspartate + H2O + Oxygen <=> Oxaloacetate + Ammonia + Hydrogen peroxide (R00357, EC 1.4.3.2). Catalysed by L-amino-acid oxidase: 110323726, Il4i1, 110331259.
- 2-Oxoglutarate <=> Succinyl-CoA. 2-Oxoglutarate + CoA + NAD+ <=> Succinyl-CoA + CO2 + NADH + H+ (R08549, EC 1.2.1.105). Catalysed by 2-oxoglutarate dehydrogenase E1 component: Ogdhl, Ogdh; dihydrolipoyl dehydrogenase: Dld; 2-oxoglutarate dehydrogenase E2 component (dihydrolipoamide succinyltransferase): Dlst.
- D-Glutamate <=> D-Glutamine. D-Glutamine + H2O <=> D-Glutamate + Ammonia (R01579, EC 3.5.1.2). Catalysed by glutaminase: Gls, Gls2.
- D-Glutamate <=> 5-Oxo-D-proline. D-Glutamate <=> 5-Oxo-D-proline + H2O (R01583, EC 4.2.1.48). Catalysed by D-glutamate cyclase: Dglucy (110324645).
- trans,trans-Farnesyl diphosphate <=> Squalene. 2 trans,trans-Farnesyl diphosphate + NADPH + H+ <=> Squalene + 2 Diphosphate + NADP+ (R06223, EC 2.5.1.21). Catalysed by farnesyl-diphosphate farnesyltransferase: Fdft1.
- Lanosterol <=> 4,4-Dimethyl-5alpha-cholesta-8,14,24-trien-3beta-ol. Lanosterol + 6 Reduced ferredoxin + 6 H+ + 3 Oxygen <=> 4,4-Dimethyl-5alpha-cholesta-8,14,24-trien-3beta-ol + Formate + 6 Oxidized ferredoxin + 4 H2O (R12323, EC 1.14.15.36). Catalysed by sterol 14alpha-demethylase: 110316208.
- Zymosterol <=> 5alpha-Cholesta-7,24-dien-3beta-ol (R04804, EC 5.3.3.5). Catalysed by cholestenol Delta-isomerase: Ebp.
- Desmosterol <=> Cholesterol. Cholesterol + NADP+ <=> Desmosterol + H+ + NADPH (R01457, EC 1.3.1.72). Catalysed by Delta24-sterol reductase: Dhcr24.
- 7-Dehydrodesmosterol <=> 7-Dehydrocholesterol. 7-Dehydrodesmosterol + NADPH + H+ <=> 7-Dehydrocholesterol + NADP+ (R07507, EC 1.3.1.72). Catalysed by Delta24-sterol reductase: Dhcr24.
- Lathosterol <=> 5alpha-Cholesta-7,24-dien-3beta-ol. Lathosterol + NADP+ <=> 5alpha-Cholesta-7,24-dien-3beta-ol + NADPH + H+ (R05703, EC 1.3.1.72). Catalysed by Delta24-sterol reductase: Dhcr24.
- 2-Methylpropanoyl-CoA <=> 2-Methylprop-2-enoyl-CoA. 2-Methylpropanoyl-CoA + Acceptor <=> 2-Methylprop-2-enoyl-CoA + Reduced acceptor (R02661, EC 1.3.8.1, 1.3.8.5, 1.3.8.7, 1.3.99.-). Catalysed by butyryl-CoA dehydrogenase: Acads; acyl-CoA dehydrogenase: Acadm; short-chain 2-methylacyl-CoA dehydrogenase: Acadsb; isobutyryl-CoA dehydrogenase: Acad8 (110327771).
- 2-Methylprop-2-enoyl-CoA <=> (S)-3-Hydroxyisobutyryl-CoA. 2-Methylprop-2-enoyl-CoA + H2O <=> (S)-3-Hydroxyisobutyryl-CoA (R04224, EC 4.2.1.17). Catalysed by enoyl-CoA hydratase: Echs1; enoyl-CoA hydratase / 3-hydroxyacyl-CoA dehydrogenase / 3,2-trans-enoyl-CoA isomerase: Ehhadh; enoyl-CoA hydratase / long-chain 3-hydroxyacyl-CoA dehydrogenase: Hadha.
- (S)-3-Hydroxyisobutyryl-CoA <=> (S)-3-Hydroxyisobutyrate. (S)-3-Hydroxyisobutyryl-CoA + H2O <=> CoA + (S)-3-Hydroxyisobutyrate (R05064, EC 3.1.2.4). Catalysed by 3-hydroxyisobutyryl-CoA hydrolase: Hibch.
- (S)-3-Hydroxyisobutyrate <=> (S)-Methylmalonate semialdehyde. (S)-3-Hydroxyisobutyrate + NAD+ <=> (S)-Methylmalonate semialdehyde + NADH + H+ (R05066, EC 1.1.1.31). Catalysed by 3-hydroxyisobutyrate dehydrogenase: Hibadh (110316426).
- (S)-Methylmalonate semialdehyde <=> Propanoyl-CoA. (S)-Methylmalonate semialdehyde + CoA + NAD+ <=> Propanoyl-CoA + CO2 + NADH + H+ (R00935, EC 1.2.1.27). Catalysed by malonate-semialdehyde dehydrogenase (acetylating) / methylmalonate-semialdehyde dehydrogenase: Aldh6a1.
- (S)-Methylmalonate semialdehyde <=> Methylmalonate. (S)-Methylmalonate semialdehyde + NAD+ + H2O <=> Methylmalonate + NADH + H+ (R03869, EC 1.2.1.3). Catalysed by aldehyde dehydrogenase (NAD+): Aldh2, Aldh1b1, 110331656; aldehyde dehydrogenase family 9 member A1: Aldh9a1; aldehyde dehydrogenase family 7 member A1: Aldh7a1.
- (S)-Methylmalonate semialdehyde <=> Methylmalonate. Methylmalonate + Hydrogen peroxide <=> (S)-Methylmalonate semialdehyde + Oxygen + H2O (R03871, EC 1.2.3.1). Catalysed by aldehyde oxidase: 110321275, Aox1, 110321921.
- (S)-Methylmalonate semialdehyde <=> L-3-Aminoisobutanoate. L-3-Aminoisobutanoate + 2-Oxoglutarate <=> (S)-Methylmalonate semialdehyde + L-Glutamate (R04188, EC 2.6.1.22). Catalysed by 4-aminobutyrate aminotransferase / (S)-3-amino-2-methylpropionate transaminase: Abat.
- 2-Methylpropanoyl-CoA <=> [Dihydrolipoyllysine-residue (2-methylpropanoyl)transferase] S-(2-methylpropanoyl)dihydrolipoyllysine. 2-Methylpropanoyl-CoA + Enzyme N6-(dihydrolipoyl)lysine <=> CoA + [Dihydrolipoyllysine-residue (2-methylpropanoyl)transferase] S-(2-methylpropanoyl)dihydrolipoyllysine (R02662, EC 2.3.1.168). Catalysed by 2-oxoisovalerate dehydrogenase E2 component (dihydrolipoyl transacylase): Dbt.
- (9Z,12Z,15Z)-Octadecatrienoic acid <=> Phosphatidylcholine. Phosphatidylcholine + H2O <=> 1-Acyl-sn-glycero-3-phosphocholine + (9Z,12Z,15Z)-Octadecatrienoic acid (R07859, EC 3.1.1.4). Catalysed by secretory phospholipase A2: Pla2g1b (110313024), Pla2g12a (110320483), Pla2g2a (110323483), Pla2g5 (110323484), Pla2g2d (110323690), Pla2g2f (110323745), Pla2g2e (110323897), Pla2g2c (110323920), Pla2g12b (110327038), 110330079, Pla2g3 (110330532); phospholipase B1, membrane-associated: Plb1 (110324523); cytosolic phospholipase A2: Pla2g4b (110317835), Pla2g4f (110318542), Pla2g4d (110318953), Pla2g4e (110319432), Pla2g4a (110321382), Pla2g4c (110336949); calcium-independent phospholipase A2: Pla2g6 (110334864); HRAS-like suppressor 3: 110336749.

The pathway described above: Metabolic pathways - Mus pahari (shrew mouse)
KEGG pathway mpah01100
